One subsystem of AGORA2 Staphylococcus epidermidis FRI909, a genome-scale metabolic model of Staphylococcus epidermidis FRI909, version 2.01: 4 reactions and 7 genes.

- H+ + Oxaloacetate => CO2 + Pyruvate in the cytosol. Oxaloacetate Decarboxylase (EC 1.1.1.38, 1.1.1.40, 4.1.1.-, 4.1.1.3), encoded by GSEF_RS02665 or WP_002458370.1.
- ATP + D-glycerate => 3-Phospho-D-glycerate + ADP + H+ in the cytosol. ATP:(R)-Glycerate 3-Phosphotransferase Ec:2.7.1.31, encoded by GSEF_RS03960 or WP_002457596.1 or GSEF_RS07845 or WP_002458145.1.
- Isocitrate + NADP+ <=> oxalatosuccinate(3-) + H+ + NADPH in the cytosol. Isocitrate:NADP+ Oxidoreductase (Decarboxylating) Ec:1.1.1.42, encoded by GSEF_RS06335.
- oxalatosuccinate(3-) + H+ => 2-Oxoglutarate + CO2 in the cytosol. Oxalosuccinate:NADP+ Oxidoreductase (Decarboxylating) Ec:1.1.1.42, encoded by GSEF_RS06335.

Subsystem: Unassigned